Path2Models BMID000000141387: Purine metabolism
Organism: Bifidobacterium longum subsp. longum (strain BBMN68)
56 reactions and 46 genes.
The model assigns no subsystems; reactions are grouped by the KEGG pathway of their KEGG reaction, so a group may be only a fragment of its pathway. Arrows are two-way because the pipeline did not curate directions.

1. ATP:pyruvate 2-O-phosphotransferase, EC 2.7.1.40
   pyruvate + ATP <-> H(+) + ADP + phosphoenolpyruvate  (intracellular)
   Genes: BBMN68_738
   KEGG R00200

2. GTP:pyruvate 2-O-phosphotransferase, EC 2.7.1.40
   H(+) + pyruvate + GTP <-> H(+) + GDP(2-) + phosphoenolpyruvate  (intracellular)
   Genes: BBMN68_738
   KEGG R00430

3. 2'-Deoxyguanosine 5'-diphosphate:oxidized-thioredoxin 2'-oxidoreductase, EC 1.17.4.1
   thioredoxin + GDP(2-) <-> thioredoxin disulfide + H2O + dGDP  (intracellular)
   Genes: BBMN68_1399 or BBMN68_1401
   KEGG R02019

4. ATP:dGMP phosphotransferase, EC 2.7.4.12, 2.7.4.8
   dGDP + ADP <-> ATP + dGMP(2-)  (intracellular)
   Genes: BBMN68_116
   KEGG R02090

5. 2'-Deoxyguanosine 5'-triphosphate diphosphohydrolase, EC 3.5.4.25, 3.6.1.-, 3.6.1.19, 3.6.1.23, 3.6.1.55, 3.6.1.56
   H2O + dGTP(3-) <-> H(+) + diphosphate(3-) + dGMP(2-)  (intracellular)
   Genes: BBMN68_1046 or BBMN68_591
   KEGG R01855

6. 5-phosphoribosylamine:diphosphate phospho-alpha-D-ribosyltransferase (glutamate-amidating), EC 2.4.2.14
   H2O + L-glutamine zwitterion + 5-phosphoribosyl diphosphate <-> diphosphate(3-) + 5-phosphonato-D-ribosylaminium(1-) + L-glutamate  (intracellular)
   Genes: BBMN68_869
   KEGG R01072

7. Xanthosine-5'-phosphate:L-glutamine amido-ligase (AMP-forming), EC 6.3.4.1, 6.3.5.2
   H2O + 5'-xanthylate(2-) + ATP + L-glutamine zwitterion <-> 2 H(+) + diphosphate(3-) + GMP(3-) + AMP + L-glutamate  (intracellular)
   Genes: BBMN68_709
   KEGG R01231

8. 5'-Phosphoribosylformylglycinamide:L-glutamine amido-ligase (ADP-forming), EC 6.3.5.3
   H2O + ATP + L-glutamine zwitterion + N(2)-formyl-N(1)-(5-phospho-D-ribosyl)glycinamide(2-) <-> H(+) + 2-(Formamido)-N1-(5-prime-phosphoribosyl)acetamidine + ADP + L-glutamate + phosphate  (intracellular)
   Genes: BBMN68_855
   KEGG R04463

9. 2-(Formamido)-N1-(5-phosphoribosyl)acetamidine cyclo-ligase (ADP-forming), EC 6.3.3.1
   H(+) + ATP + 2-(Formamido)-N1-(5-prime-phosphoribosyl)acetamidine <-> H(+) + 5-amino-1-(5-phosphonato-D-ribosyl)imidazol-3-ium + ADP + phosphate  (intracellular)
   Genes: BBMN68_870
   KEGG R04208

10. 5-amino-1-(5-phospho-D-ribosyl)imidazole:carbon-dioxide ligase (ADP-forming), EC 6.3.4.18
   2 H(+) + 5-carboxylatoamino-1-(5-O-phosphonato-D-ribosyl)imidazole(3-) + ADP + phosphate <-> ATP + 5-amino-1-(5-phosphonato-D-ribosyl)imidazol-3-ium + bicarbonate  (intracellular)
   Genes: BBMN68_877
   KEGG R07404

11. Xanthosine-5'-phosphate:ammonia ligase (AMP-forming), EC 6.3.4.1, 6.3.5.2
   2 H(+) + diphosphate(3-) + GMP(3-) + AMP <-> NH4(+) + 5'-xanthylate(2-) + ATP  (intracellular)
   Genes: BBMN68_709
   KEGG R01230

12. IMP:NAD+ oxidoreductase, EC 1.1.1.205
   H(+) + NADH(2-) + 5'-xanthylate(2-) <-> IMP(2-) + H2O + NAD(+)  (intracellular)
   Genes: BBMN68_1755 or BBMN68_367
   KEGG R01130

13. IMP:L-aspartate ligase (GDP-forming), EC 6.3.4.4
   H(+) + IMP(2-) + L-aspartate(1-) + GTP <-> 2 H(+) + GDP(2-) + N(6)-(1,2-dicarboxylatoethyl)-AMP(4-) + phosphate  (intracellular)
   Genes: BBMN68_1276
   KEGG R01135

14. N6-(1,2-dicarboxyethyl)AMP AMP-lyase (fumarate-forming), EC 4.3.2.2
   AMP + fumarate(2-) <-> N(6)-(1,2-dicarboxylatoethyl)-AMP(4-)  (intracellular)
   Genes: BBMN68_29
   KEGG R01083

15. ATP:GMP phosphotransferase, EC 2.7.4.8
   H(+) + GMP(3-) + ATP <-> GDP(2-) + ADP  (intracellular)
   Genes: BBMN68_116
   KEGG R00332

16. polyribonucleotide:phosphate guanylyltransferase, EC 2.7.7.8
   A 3'-phosphopolynucleotide + phosphate <-> GDP(2-) + A 3'-phosphopolynucleotide  (intracellular)
   Genes: BBMN68_1576
   KEGG R00439

17. polyribonucleotide:phosphate adenylyltransferase, EC 2.7.7.8
   A 3'-phosphopolynucleotide + phosphate <-> A 3'-phosphopolynucleotide + ADP  (intracellular)
   Genes: BBMN68_1576
   KEGG R00437

18. ATP:polynucleotide adenylyltransferase, EC 2.7.7.19, 2.7.7.48, 2.7.7.6
   ATP + A 3'-phosphopolynucleotide <-> diphosphate(3-) + A 3'-phosphopolynucleotide  (intracellular)
   Genes: BBMN68_15 or BBMN68_1641 or BBMN68_969 or BBMN68_970
   KEGG R00435

19. GTP:RNA guanylyltransferase (DNA-directed), EC 2.7.7.48, 2.7.7.6
   A 3'-phosphopolynucleotide + GTP <-> diphosphate(3-) + A 3'-phosphopolynucleotide  (intracellular)
   Genes: BBMN68_15 or BBMN68_1641 or BBMN68_969 or BBMN68_970
   KEGG R00441

20. Deoxyadenosine 5'-triphosphate:DNA deoxynucleotidyltransferase (DNA-directed), EC 2.7.7.7
   diphosphate(3-) + DNA <-> dATP + DNA  (intracellular)
   Genes: BBMN68_117 or BBMN68_1217 or BBMN68_1233 or BBMN68_1370 or BBMN68_173 or BBMN68_359 or BBMN68_735
   KEGG R00375

21. 2'-Deoxyadenosine 5'-triphosphate:oxydized-thioredoxin 2'-oxidoreductase, EC 1.17.4.2
   thioredoxin + ATP <-> thioredoxin disulfide + H2O + dATP  (intracellular)
   Genes: BBMN68_1785
   KEGG R02014

22. dATP:pyruvate 2-O-phosphotransferase, EC 2.7.1.40
   pyruvate + dATP <-> H(+) + dADP + phosphoenolpyruvate  (intracellular)
   Genes: BBMN68_738
   KEGG R01138

23. 2'-Deoxyadenosine 5'-diphosphate:oxidized-thioredoxin 2'-oxidoreductase, EC 1.17.4.1
   thioredoxin + ADP <-> thioredoxin disulfide + H2O + dADP  (intracellular)
   Genes: BBMN68_1399 or BBMN68_1401
   KEGG R02017

24. ATP:dAMP phosphotransferase, EC 2.7.4.11, 2.7.4.3
   dADP + ADP <-> ATP + dAMP  (intracellular)
   Genes: BBMN68_1636
   KEGG R01547

25. ATP:dADP phosphotransferase, EC 2.7.4.6
   ATP + dADP <-> dATP + ADP  (intracellular)
   Genes: BBMN68_738
   KEGG R01137

26. 2'-Deoxyguanosine 5'-triphosphate:oxydized-thioredoxin 2'-oxidoreductase, EC 1.17.4.2
   thioredoxin + GTP <-> thioredoxin disulfide + H2O + dGTP(3-)  (intracellular)
   Genes: BBMN68_1785
   KEGG R02020

27. Deoxyguanosine 5'-triphosphate:DNA deoxynucleotidyltransferase (DNA-directed), EC 2.7.7.7
   diphosphate(3-) + DNA <-> dGTP(3-) + DNA  (intracellular)
   Genes: BBMN68_117 or BBMN68_1217 or BBMN68_1233 or BBMN68_1370 or BBMN68_173 or BBMN68_359 or BBMN68_735
   KEGG R00376

28. dGTP triphosphohydrolase, EC 3.1.5.1
   H2O + dGTP(3-) <-> H(+) + triphosphate(4-) + 2'-deoxyguanosine  (intracellular)
   Genes: BBMN68_909
   KEGG R01856

29. dGTP:pyruvate 2-O-phosphotransferase, EC 2.7.1.40
   pyruvate + dGTP(3-) <-> H(+) + dGDP + phosphoenolpyruvate  (intracellular)
   Genes: BBMN68_738
   KEGG R01858

30. ATP:dGDP phosphotransferase, EC 2.7.4.6
   H(+) + ATP + dGDP <-> dGTP(3-) + ADP  (intracellular)
   Genes: BBMN68_738
   KEGG R01857

31. AMP:diphosphate phospho-D-ribosyltransferase, EC 2.4.2.7, 2.4.2.8
   adenine + 5-phosphoribosyl diphosphate <-> diphosphate(3-) + AMP  (intracellular)
   Genes: BBMN68_421
   KEGG R00190

32. IMP:diphosphate phospho-D-ribosyltransferase, EC 2.4.2.8
   hypoxanthine + 5-phosphoribosyl diphosphate <-> diphosphate(3-) + IMP(2-)  (intracellular)
   Genes: BBMN68_1714
   KEGG R01132

33. Inosine 5'-triphosphate pyrophosphohydrolase, EC 3.6.1.-, 3.6.1.19, 3.6.1.8
   H2O + ITP(3-) <-> H(+) + diphosphate(3-) + IMP(2-)  (intracellular)
   Genes: BBMN68_1046 or BBMN68_591
   KEGG R00720

34. IMP 1,2-hydrolase (decyclizing), EC 2.1.2.3, 3.5.4.10
   IMP(2-) + H2O <-> 5-formamido-1-(5-phospho-D-ribosyl)imidazole-4-carboxamide(2-)  (intracellular)
   Genes: BBMN68_424
   KEGG R01127

35. 10-Formyltetrahydrofolate:5'-phosphoribosyl-5-amino-4-imidazolecarboxamide formyltransferase, EC 2.1.2.3
   10-formyltetrahydrofolate(2-) + 5-amino-1-(5-phospho-D-ribosyl)imidazole-4-carboxamide(2-) <-> 5-formamido-1-(5-phospho-D-ribosyl)imidazole-4-carboxamide(2-) + (6S)-5,6,7,8-tetrahydrofolate  (intracellular)
   Genes: BBMN68_424 or BBMN68_1214 or BBMN68_852
   KEGG R04560

36. 5-formaminoimidazole-4-carboxamide-1-beta-D-ribofuranosyl 5'-monophosphate synthetase, EC 6.3.4.-
   ATP + 5-amino-1-(5-phospho-D-ribosyl)imidazole-4-carboxamide(2-) + formate <-> 5-formamido-1-(5-phospho-D-ribosyl)imidazole-4-carboxamide(2-) + ADP + phosphate  (intracellular)
   Genes: BBMN68_424
   KEGG R06975

37. 10-Formyltetrahydrofolate:5'-phosphoribosylglycinamide formyltransferase, EC 2.1.2.2
   H(+) + N(2)-formyl-N(1)-(5-phospho-D-ribosyl)glycinamide(2-) + (6S)-5,6,7,8-tetrahydrofolate <-> 10-formyltetrahydrofolate(2-) + N(1)-(5-phospho-D-ribosyl)glycinamide(1-)  (intracellular)
   Genes: BBMN68_852 or BBMN68_1214 or BBMN68_424
   KEGG R04325

38. 5-Phospho-D-ribosylamine:glycine ligase (ADP-forming), EC 6.3.4.13
   H(+) + N(1)-(5-phospho-D-ribosyl)glycinamide(1-) + ADP + phosphate <-> glycine + ATP + 5-phosphonato-D-ribosylaminium(1-)  (intracellular)
   Genes: BBMN68_871
   KEGG R04144

39. 5'-Inosinate phosphoribohydrolase, EC 3.2.2.12
   hypoxanthine + D-ribose 5-phosphate <-> IMP(2-) + H2O  (intracellular)
   Genes: BBMN68_1714
   KEGG R01128

40. XMP:pyrophosphate phosphoribosyltransferase, EC 2.4.2.22, 2.4.2.8
   9H-xanthine + 5-phosphoribosyl diphosphate <-> diphosphate(3-) + 5'-xanthylate(2-)  (intracellular)
   Genes: BBMN68_1714 or BBMN68_631
   KEGG R02142

41. GMP:diphosphate 5-phospho-alpha-D-ribosyltransferase, EC 2.4.2.22, 2.4.2.7, 2.4.2.8
   guanine + 5-phosphoribosyl diphosphate <-> diphosphate(3-) + GMP(3-)  (intracellular)
   Genes: BBMN68_1714 or BBMN68_631 or BBMN68_421
   KEGG R01229

42. GTP diphosphohydrolase (diphosphate-forming), EC 3.5.4.25, 3.6.1.19, 3.6.1.55, 3.6.1.8, 3.6.1.9
   H2O + GTP <-> H(+) + diphosphate(3-) + GMP(3-)  (intracellular)
   Genes: BBMN68_1046 or BBMN68_591
   KEGG R00426

43. XTP pyrophosphohydrolase, EC 3.6.1.-, 3.6.1.19
   H(+) + diphosphate(3-) + 5'-xanthylate(2-) <-> XTP(3-) + H2O  (intracellular)
   Genes: BBMN68_1046 or BBMN68_591
   KEGG R02720

44. 2'-Deoxyinosine-5'-triphosphate pyrophosphohydrolase, EC 3.6.1.-, 3.6.1.19
   dITP + H2O <-> H(+) + diphosphate(3-) + dIMP  (intracellular)
   Genes: BBMN68_1046 or BBMN68_591
   KEGG R03531

45. 1-(5'-Phosphoribosyl)-5-amino-4-imidazolecarboxamide:pyrophosphate phosphoribosyltransferase, EC 2.4.2.7
   5-phosphoribosyl diphosphate + 5-amino-4-imidazolecarboxyamide <-> diphosphate(3-) + 5-amino-1-(5-phospho-D-ribosyl)imidazole-4-carboxamide(2-)  (intracellular)
   Genes: BBMN68_421
   KEGG R04378

46. 1-(5'-Phosphoribosyl)-5-amino-4-(N-succinocarboxamide)-imidazole AMP-lyase, EC 4.3.2.2
   (2S)-2-[5-amino-1-(5-O-phosphonato-beta-D-ribosyl)imidazole-4-carboxamido]succinate <-> 5-amino-1-(5-phospho-D-ribosyl)imidazole-4-carboxamide(2-) + fumarate(2-)  (intracellular)
   Genes: BBMN68_29
   KEGG R04559

47. ATP:GDP phosphotransferase, EC 2.7.4.6, 2.7.4.8
   H(+) + GTP + ADP <-> ATP + GDP(2-)  (intracellular)
   Genes: BBMN68_738
   KEGG R00330

48. ATP:D-ribose-5-phosphate diphosphotransferase, EC 2.7.6.1
   H(+) + AMP + 5-phosphoribosyl diphosphate <-> ATP + D-ribose 5-phosphate  (intracellular)
   Genes: BBMN68_1158 or BBMN68_724
   KEGG R01049

49. D-Ribose 1,5-phosphomutase, EC 5.4.2.2, 5.4.2.7
   alpha-D-ribose 1-phosphate(2-) <-> D-ribose 5-phosphate  (intracellular)
   Genes: BBMN68_1663
   KEGG R01057

50. ADP-ribose ribophosphohydrolase, EC 3.6.1.-, 3.6.1.13, 3.6.1.21, 3.6.1.53
   H2O + ADP-D-ribose <-> 2 H(+) + AMP + D-ribose 5-phosphate  (intracellular)
   Genes: BBMN68_737
   KEGG R01054

51. 1-(5-Phosphoribosyl)-5-amino-4-carboxyimidazole:L-aspartate ligase (ADP-forming), EC 6.3.2.6
   H(+) + (2S)-2-[5-amino-1-(5-O-phosphonato-beta-D-ribosyl)imidazole-4-carboxamido]succinate + ADP + phosphate <-> ATP + L-aspartate(1-) + 5-amino-1-(5-phosphonato-D-ribosyl)imidazole-4-carboxylate  (intracellular)
   Genes: BBMN68_854
   KEGG R04591

52. 5-carboxyamino-1-(5-phospho-D-ribosyl)imidazole carboxymutase, EC 5.4.99.18
   5-amino-1-(5-phosphonato-D-ribosyl)imidazole-4-carboxylate <-> 5-carboxylatoamino-1-(5-O-phosphonato-D-ribosyl)imidazole(3-)  (intracellular)
   Genes: BBMN68_878
   KEGG R07405

53. ATP:AMP phosphotransferase, EC 2.7.4.3
   AMP + ATP <-> 2 ADP  (intracellular)
   Genes: BBMN68_1636
   KEGG R00127

54. guanosine 3'-diphosphate 5'-triphosphate 5'-phosphohydrolase, EC 3.6.1.11, 3.6.1.40
   2 H(+) + guanosine 3',5'-bis(diphosphate) + phosphate <-> H(+) + guanosine 3'-diphosphate 5'-triphosphate + H2O  (intracellular)
   Genes: BBMN68_1776 or BBMN68_768
   KEGG R03409

55. ATP:GTP 3'-diphosphotransferase, EC 2.7.6.5
   H(+) + AMP + guanosine 3'-diphosphate 5'-triphosphate <-> ATP + GTP  (intracellular)
   Genes: BBMN68_331
   KEGG R00429

56. ATP:ADP phosphatransferase, EC 2.4.2.12, 2.7.4.6, 3.6.4.10
   ATP + ADP <-> ATP + ADP  (intracellular)
   Genes: BBMN68_738
   KEGG R00124

Genes: BBMN68_738, BBMN68_1158, BBMN68_724, BBMN68_1663, BBMN68_1399, BBMN68_1401, BBMN68_869, BBMN68_871, BBMN68_852, BBMN68_1214, BBMN68_424, BBMN68_870, BBMN68_29, BBMN68_854, BBMN68_1576, BBMN68_15, BBMN68_1641, BBMN68_969, BBMN68_970, BBMN68_1785, BBMN68_117, BBMN68_1217, BBMN68_1233, BBMN68_1370, BBMN68_173, BBMN68_359, BBMN68_735, BBMN68_1636, BBMN68_1276, BBMN68_421, BBMN68_1755, BBMN68_367, BBMN68_709, BBMN68_1714, BBMN68_631, BBMN68_116, BBMN68_1776, BBMN68_768, BBMN68_331, BBMN68_855, BBMN68_1046, BBMN68_591, BBMN68_909, BBMN68_737, BBMN68_877, BBMN68_878